# Biosynthesis of amino acids - Haloferax larsenii
KEGG pathway hls01230
Organism: Haloferax larsenii (Prokaryotes > Archaea > Methanobacteriota > Haloferax)
Derived from the reference map by orthology, which does not show that the pathway is active here.
Class: Pathway map

Valine/isoleucine biosynthesis, pyruvate => valine / 2-oxobutanoate => isoleucine (module M00019, complete in this genome)
(1) Pyruvate => (S)-2-Acetolactate. (S)-2-Acetolactate + CO2 <=> 2 Pyruvate (R00226, EC 2.2.1.6). Catalysed by acetolactate synthase I/II/III large subunit: ilvB (KU306_12600), KU306_18795; acetolactate synthase I/III small subunit: ilvN (KU306_12595).
(2) (S)-2-Acetolactate <=> 3-Hydroxy-3-methyl-2-oxobutanoic acid (R05071, EC 1.1.1.86). Catalysed by ketol-acid reductoisomerase: ilvC (KU306_12590).
(3) 3-Hydroxy-3-methyl-2-oxobutanoic acid => (R)-2,3-Dihydroxy-3-methylbutanoate. (R)-2,3-Dihydroxy-3-methylbutanoate + NADP+ <=> 3-Hydroxy-3-methyl-2-oxobutanoic acid + NADPH + H+ (R04440, EC 1.1.1.86). Catalysed by ketol-acid reductoisomerase: ilvC.
Alternative to steps 2-3: (S)-2-Acetolactate => (R)-2,3-Dihydroxy-3-methylbutanoate. (R)-2,3-Dihydroxy-3-methylbutanoate + NADP+ <=> (S)-2-Acetolactate + NADPH + H+ (R04439, EC 1.1.1.86). Catalysed by ketol-acid reductoisomerase: ilvC.
(4) (R)-2,3-Dihydroxy-3-methylbutanoate => 3-Methyl-2-oxobutanoic acid. (R)-2,3-Dihydroxy-3-methylbutanoate <=> 3-Methyl-2-oxobutanoic acid + H2O (R04441, EC 4.2.1.9). Catalysed by dihydroxy-acid dehydratase: ilvD (KU306_15425).
(5) 3-Methyl-2-oxobutanoic acid <=> L-Valine. L-Valine + 2-Oxoglutarate <=> 3-Methyl-2-oxobutanoic acid + L-Glutamate (R01214, EC 2.6.1.42). Catalysed by branched-chain amino acid aminotransferase: KU306_06340, KU306_08090.
(6) New starting compound: 2-Oxobutanoate => (S)-2-Aceto-2-hydroxybutanoate. Pyruvate + 2-Oxobutanoate <=> (S)-2-Aceto-2-hydroxybutanoate + CO2 (R08648, EC 2.2.1.6). Catalysed by acetolactate synthase I/II/III large subunit: ilvB, KU306_18795; acetolactate synthase I/III small subunit: ilvN.
(7) (S)-2-Aceto-2-hydroxybutanoate <=> (R)-3-Hydroxy-3-methyl-2-oxopentanoate (R05069, EC 1.1.1.86). Catalysed by ketol-acid reductoisomerase: ilvC.
(8) (R)-3-Hydroxy-3-methyl-2-oxopentanoate => (R)-2,3-Dihydroxy-3-methylpentanoate. (R)-2,3-Dihydroxy-3-methylpentanoate + NADP+ <=> (R)-3-Hydroxy-3-methyl-2-oxopentanoate + NADPH + H+ (R05068, EC 1.1.1.86). Catalysed by ketol-acid reductoisomerase: ilvC.
(9) (R)-2,3-Dihydroxy-3-methylpentanoate => (S)-3-Methyl-2-oxopentanoic acid. (R)-2,3-Dihydroxy-3-methylpentanoate <=> (S)-3-Methyl-2-oxopentanoic acid + H2O (R05070, EC 4.2.1.9). Catalysed by dihydroxy-acid dehydratase: ilvD.
(10) (S)-3-Methyl-2-oxopentanoic acid <=> L-Isoleucine. L-Isoleucine + 2-Oxoglutarate <=> (S)-3-Methyl-2-oxopentanoic acid + L-Glutamate (R02199, EC 2.6.1.42). Catalysed by branched-chain amino acid aminotransferase: KU306_06340, KU306_08090.

Glycolysis, core module involving three-carbon compounds (module M00002, complete in this genome)
(1) Glycerone phosphate <=> D-Glyceraldehyde 3-phosphate. D-Glyceraldehyde 3-phosphate <=> Glycerone phosphate (R01015, EC 5.3.1.1). Catalysed by triosephosphate isomerase (TIM): tpiA (KU306_11250).
(2) D-Glyceraldehyde 3-phosphate <=> 3-Phospho-D-glyceroyl phosphate. D-Glyceraldehyde 3-phosphate + Orthophosphate + NAD+ <=> 3-Phospho-D-glyceroyl phosphate + NADH + H+ (R01061, EC 1.2.1.12, 1.2.1.59). Catalysed by glyceraldehyde 3-phosphate dehydrogenase (phosphorylating): gap (KU306_06995); glyceraldehyde-3-phosphate dehydrogenase (NAD(P)+) (phosphorylating): KU306_06975. Alternatively: D-Glyceraldehyde 3-phosphate + Orthophosphate + NADP+ <=> 3-Phospho-D-glyceroyl phosphate + NADPH + H+ (R01063, EC 1.2.1.59). Catalysed by glyceraldehyde-3-phosphate dehydrogenase (NAD(P)+) (phosphorylating): KU306_06975.
(3) 3-Phospho-D-glyceroyl phosphate <=> 3-Phospho-D-glycerate. ATP + 3-Phospho-D-glycerate <=> ADP + 3-Phospho-D-glyceroyl phosphate (R01512, EC 2.7.2.3). Catalysed by phosphoglycerate kinase: KU306_06990.
(4) 3-Phospho-D-glycerate <=> 2-Phospho-D-glycerate. 2-Phospho-D-glycerate <=> 3-Phospho-D-glycerate (R01518, EC 5.4.2.11, 5.4.2.12). Catalysed by 2,3-bisphosphoglycerate-dependent phosphoglycerate mutase: KU306_05195; 2,3-bisphosphoglycerate-independent phosphoglycerate mutase: gpmI (KU306_00765).
(5) 2-Phospho-D-glycerate <=> Phosphoenolpyruvate. 2-Phospho-D-glycerate <=> Phosphoenolpyruvate + H2O (R00658, EC 4.2.1.11). Catalysed by enolase 1/2/3: eno (KU306_14680).
(6) Phosphoenolpyruvate => Pyruvate. ATP + Pyruvate <=> ADP + Phosphoenolpyruvate (R00200, EC 2.7.1.40). Catalysed by pyruvate kinase: pyk (KU306_08580).

Tryptophan biosynthesis, chorismate => tryptophan (module M00023, complete in this genome)
(1) Chorismate => Anthranilate. Chorismate + Ammonia <=> Anthranilate + Pyruvate + H2O (R00985, EC 4.1.3.27). Catalysed by anthranilate synthase component I: trpE (KU306_00375), KU306_08100; anthranilate synthase component II: KU306_00370, KU306_08095. Alternatively: Chorismate + L-Glutamine <=> Anthranilate + Pyruvate + L-Glutamate (R00986, EC 4.1.3.27). Catalysed by anthranilate synthase component I: trpE, KU306_08100; anthranilate synthase component II: KU306_00370, KU306_08095.
(2) Anthranilate => N-(5-Phospho-D-ribosyl)anthranilate. N-(5-Phospho-D-ribosyl)anthranilate + Diphosphate <=> Anthranilate + 5-Phospho-alpha-D-ribose 1-diphosphate (R01073, EC 2.4.2.18). Catalysed by anthranilate phosphoribosyltransferase: trpD (KU306_00385), KU306_01885.
(3) N-(5-Phospho-D-ribosyl)anthranilate <=> 1-(2-Carboxyphenylamino)-1-deoxy-D-ribulose 5-phosphate (R03509, EC 5.3.1.24). Catalysed by phosphoribosylanthranilate isomerase: KU306_00380.
(4) 1-(2-Carboxyphenylamino)-1-deoxy-D-ribulose 5-phosphate => Indoleglycerol phosphate. 1-(2-Carboxyphenylamino)-1-deoxy-D-ribulose 5-phosphate <=> Indoleglycerol phosphate + CO2 + H2O (R03508, EC 4.1.1.48). Catalysed by indole-3-glycerol phosphate synthase: KU306_08470.
(5) Indoleglycerol phosphate => L-Tryptophan. L-Serine + Indoleglycerol phosphate <=> L-Tryptophan + D-Glyceraldehyde 3-phosphate + H2O (R02722, EC 4.2.1.20). Catalysed by tryptophan synthase alpha chain: trpA (KU306_08480); tryptophan synthase beta chain: trpB (KU306_08475), trpB (KU306_17360).

Threonine biosynthesis, aspartate => homoserine => threonine (module M00018, complete in this genome)
(1) L-Aspartate => 4-Phospho-L-aspartate. ATP + L-Aspartate <=> ADP + 4-Phospho-L-aspartate (R00480, EC 2.7.2.4). Catalysed by aspartate kinase: KU306_04685.
(2) 4-Phospho-L-aspartate => L-Aspartate 4-semialdehyde. L-Aspartate 4-semialdehyde + Orthophosphate + NADP+ <=> 4-Phospho-L-aspartate + NADPH + H+ (R02291, EC 1.2.1.11). Catalysed by aspartate-semialdehyde dehydrogenase: asd (KU306_00595).
(3) L-Aspartate 4-semialdehyde => L-Homoserine. L-Homoserine + NAD+ <=> L-Aspartate 4-semialdehyde + NADH + H+ (R01773, EC 1.1.1.3). Catalysed by homoserine dehydrogenase: KU306_06495. Alternatively: L-Homoserine + NADP+ <=> L-Aspartate 4-semialdehyde + NADPH + H+ (R01775, EC 1.1.1.3). Catalysed by homoserine dehydrogenase: KU306_06495.
(4) L-Homoserine => O-Phospho-L-homoserine. ATP + L-Homoserine <=> ADP + O-Phospho-L-homoserine (R01771, EC 2.7.1.39). Catalysed by homoserine kinase: KU306_01555.
(5) O-Phospho-L-homoserine => L-Threonine. O-Phospho-L-homoserine + H2O <=> L-Threonine + Orthophosphate (R01466, EC 4.2.3.1). Catalysed by threonine synthase: thrC (KU306_04390), KU306_06930, KU306_08650.

Ornithine biosynthesis, mediated by LysW, glutamate => ornithine (module M00763, complete in this genome)
(1) L-Glutamate => LysW-L-glutamate. L-Glutamate + alpha-Aminoadipate carrier protein LysW + ATP <=> LysW-L-glutamate + ADP + Orthophosphate (R10929, EC 6.3.2.60). Catalysed by glutamate---[amino group carrier protein] ligase: lysX (KU306_04870).
(2) LysW-L-glutamate => LysW-L-glutamyl 5-phosphate. LysW-L-glutamate + ATP <=> LysW-L-glutamyl 5-phosphate + ADP (R10930, EC 2.7.2.19). Catalysed by [amino group carrier protein]-L-2-aminoadipate/L-glutamate 6-kinase: KU306_04860.
(3) LysW-L-glutamyl 5-phosphate => LysW-L-glutamate 5-semialdehyde. LysW-L-glutamyl 5-phosphate + NADPH + H+ <=> LysW-L-glutamate 5-semialdehyde + NADP+ + Orthophosphate (R10931, EC 1.2.1.106). Catalysed by [amino group carrier protein]-6-phospho-L-2-aminoadipate/5-phospho-L-glutamate reductase: argC (KU306_04865).
(4) LysW-L-glutamate 5-semialdehyde => LysW-L-ornithine. LysW-L-glutamate 5-semialdehyde + L-Glutamate <=> LysW-L-ornithine + 2-Oxoglutarate (R10932, EC 2.6.1.-). Catalysed by [amino-group carrier protein]-gamma-(L-lysyl/L-ornithyl)-L-glutamate aminotransferase: KU306_04855.
(5) LysW-L-ornithine => L-Ornithine. LysW-L-ornithine + H2O <=> L-Ornithine + alpha-Aminoadipate carrier protein LysW (R10933, EC 3.5.1.132). Catalysed by [amino group carrier protein]-lysine/ornithine hydrolase: KU306_04850.

Isoleucine biosynthesis, pyruvate => 2-oxobutanoate (module M00535, complete in this genome)
(1) Pyruvate => (R)-2-Methylmalate. Acetyl-CoA + Pyruvate + H2O <=> (R)-2-Methylmalate + CoA (R07399, EC 2.3.3.21). Catalysed by (R)-citramalate synthase: KU306_07810.
(2) (R)-2-Methylmalate => 2-Methylmaleate. (R)-2-Methylmalate <=> 2-Methylmaleate + H2O (R03896, EC 4.2.1.35). Catalysed by 3-isopropylmalate/(R)-2-methylmalate dehydratase large subunit: leuC (KU306_12580); 3-isopropylmalate/(R)-2-methylmalate dehydratase small subunit: leuD (KU306_12575).
(3) 2-Methylmaleate => D-erythro-3-Methylmalate. 2-Methylmaleate + H2O <=> D-erythro-3-Methylmalate (R03898, EC 4.2.1.35). Catalysed by 3-isopropylmalate/(R)-2-methylmalate dehydratase large subunit: leuC; 3-isopropylmalate/(R)-2-methylmalate dehydratase small subunit: leuD.
(4) D-erythro-3-Methylmalate => 2-Oxobutanoate. 2-Oxobutanoate + CO2 + NADH + H+ <=> D-erythro-3-Methylmalate + NAD+ (R00994, EC 1.1.1.85). Catalysed by 3-isopropylmalate dehydrogenase: leuB (KU306_12570).

Citrate cycle, first carbon oxidation, oxaloacetate => 2-oxoglutarate (module M00010, complete in this genome)
(1) Oxaloacetate + Acetyl-CoA => Citrate. Citrate + CoA <=> Acetyl-CoA + H2O + Oxaloacetate (R00351, EC 2.3.3.1, 2.3.3.5). Catalysed by citrate synthase: KU306_12505; 2-methylcitrate synthase: KU306_06910.
(2) Citrate => Isocitrate. Citrate <=> cis-Aconitate + H2O (R01325, EC 4.2.1.3). Catalysed by aconitate hydratase A / 2-methylisocitrate dehydratase: KU306_02750, KU306_07260. Then: Isocitrate <=> cis-Aconitate + H2O (R01900, EC 4.2.1.3). Catalysed by aconitate hydratase A / 2-methylisocitrate dehydratase: KU306_02750, KU306_07260. Alternatively: Citrate <=> Isocitrate (R01324, EC 4.2.1.3). Catalysed by aconitate hydratase A / 2-methylisocitrate dehydratase: KU306_02750, KU306_07260.
(3) Isocitrate => 2-Oxoglutarate. Isocitrate + NADP+ <=> Oxalosuccinate + NADPH + H+ (R01899, EC 1.1.1.42). Catalysed by isocitrate dehydrogenase: icd (KU306_15735). Then: Oxalosuccinate <=> 2-Oxoglutarate + CO2 (R00268, EC 1.1.1.42). Catalysed by isocitrate dehydrogenase: icd. Alternatively: Isocitrate + NADP+ <=> 2-Oxoglutarate + CO2 + NADPH + H+ (R00267, EC 1.1.1.42). Catalysed by isocitrate dehydrogenase: icd.

Arginine biosynthesis, ornithine => arginine (module M00844, complete in this genome)
(1) Carbamoyl phosphate + L-Ornithine => L-Citrulline. Carbamoyl phosphate + L-Ornithine <=> Orthophosphate + L-Citrulline (R01398, EC 2.1.3.3). Catalysed by ornithine carbamoyltransferase: argF (KU306_04845).
(2) L-Citrulline + L-Aspartate => N-(L-Arginino)succinate. ATP + L-Citrulline + L-Aspartate <=> AMP + Diphosphate + N-(L-Arginino)succinate (R01954, EC 6.3.4.5). Catalysed by argininosuccinate synthase: KU306_04890.
(3) N-(L-Arginino)succinate => L-Arginine + Fumarate. N-(L-Arginino)succinate <=> Fumarate + L-Arginine (R01086, EC 4.3.2.1). Catalysed by argininosuccinate lyase: argH (KU306_04885).

Cysteine biosynthesis, serine => cysteine (module M00021, complete in this genome)
(1) L-Serine => O-Acetyl-L-serine. L-Serine + Acetyl-CoA <=> O-Acetyl-L-serine + CoA (R00586, EC 2.3.1.30). Catalysed by serine O-acetyltransferase: KU306_02385.
(2) O-Acetyl-L-serine + Hydrogen sulfide => L-Cysteine. O-Acetyl-L-serine + Hydrogen sulfide <=> L-Cysteine + Acetate (R00897, EC 2.5.1.47). Catalysed by cysteine synthase: KU306_12235, KU306_13350.

Lysine biosynthesis, succinyl-DAP pathway, aspartate => lysine (module M00016, partly present)
(1) L-Aspartate => 4-Phospho-L-aspartate. Reaction R00480 (KU306_04685), as in step 1 of module M00018.
(2) 4-Phospho-L-aspartate => L-Aspartate 4-semialdehyde. Reaction R02291 (asd), as in step 2 of module M00018.
(3) L-Aspartate 4-semialdehyde => (2S,4S)-4-Hydroxy-2,3,4,5-tetrahydrodipicolinate. L-Aspartate 4-semialdehyde + Pyruvate <=> (2S,4S)-4-Hydroxy-2,3,4,5-tetrahydrodipicolinate + H2O (R10147, EC 4.3.3.7). Catalysed by 4-hydroxy-tetrahydrodipicolinate synthase: dapA (KU306_10195).
(4) (2S,4S)-4-Hydroxy-2,3,4,5-tetrahydrodipicolinate => 2,3,4,5-Tetrahydrodipicolinate. 2,3,4,5-Tetrahydrodipicolinate + NAD+ + H2O <=> (2S,4S)-4-Hydroxy-2,3,4,5-tetrahydrodipicolinate + NADH + H+ (R04198, EC 1.17.1.8). Catalysed by 4-hydroxy-tetrahydrodipicolinate reductase: dapB (KU306_10190). Alternatively: 2,3,4,5-Tetrahydrodipicolinate + NADP+ + H2O <=> (2S,4S)-4-Hydroxy-2,3,4,5-tetrahydrodipicolinate + NADPH + H+ (R04199, EC 1.17.1.8). Catalysed by 4-hydroxy-tetrahydrodipicolinate reductase: dapB.
(5) 2,3,4,5-Tetrahydrodipicolinate => N-Succinyl-2-L-amino-6-oxoheptanedioate. Succinyl-CoA + 2,3,4,5-Tetrahydrodipicolinate + H2O <=> CoA + N-Succinyl-2-L-amino-6-oxoheptanedioate (R04365, EC 2.3.1.117). Catalysed by 2,3,4,5-tetrahydropyridine-2,6-dicarboxylate N-succinyltransferase: KU306_10185.
(6) N-Succinyl-2-L-amino-6-oxoheptanedioate => N-Succinyl-LL-2,6-diaminoheptanedioate. Reaction R04475. No gene is listed for this step.
(7) N-Succinyl-LL-2,6-diaminoheptanedioate => LL-2,6-Diaminoheptanedioate. N-Succinyl-LL-2,6-diaminoheptanedioate + H2O <=> Succinate + LL-2,6-Diaminoheptanedioate (R02734, EC 3.5.1.18). Catalysed by succinyl-diaminopimelate desuccinylase: KU306_10170.
(8) LL-2,6-Diaminoheptanedioate <=> meso-2,6-Diaminoheptanedioate (R02735, EC 5.1.1.7). Catalysed by diaminopimelate epimerase: dapF (KU306_10175).
(9) meso-2,6-Diaminoheptanedioate => L-Lysine. meso-2,6-Diaminoheptanedioate <=> L-Lysine + CO2 (R00451, EC 4.1.1.20). Catalysed by diaminopimelate decarboxylase: lysA (KU306_10180).

Histidine biosynthesis, PRPP => histidine (module M00026, partly present)
(1) 5-Phospho-alpha-D-ribose 1-diphosphate => 1-(5-Phospho-D-ribosyl)-ATP. 1-(5-Phospho-D-ribosyl)-ATP + Diphosphate <=> ATP + 5-Phospho-alpha-D-ribose 1-diphosphate (R01071, EC 2.4.2.17). Catalysed by ATP phosphoribosyltransferase: hisG (KU306_05440).
(2) 1-(5-Phospho-D-ribosyl)-ATP => Phosphoribosyl-AMP. 1-(5-Phospho-D-ribosyl)-ATP + H2O <=> Phosphoribosyl-AMP + Diphosphate (R04035, EC 3.6.1.31). Catalysed by phosphoribosyl-ATP pyrophosphohydrolase: hisE (KU306_06755).
(3) Phosphoribosyl-AMP => 5-(5-Phospho-D-ribosylaminoformimino)-1-(5-phosphoribosyl)-imidazole-4-carboxamide. Phosphoribosyl-AMP + H2O <=> 5-(5-Phospho-D-ribosylaminoformimino)-1-(5-phosphoribosyl)-imidazole-4-carboxamide (R04037, EC 3.5.4.19). Catalysed by phosphoribosyl-AMP cyclohydrolase: hisI (KU306_04525).
(4) 5-(5-Phospho-D-ribosylaminoformimino)-1-(5-phosphoribosyl)-imidazole-4-carboxamide <=> N-(5'-Phospho-D-1'-ribulosylformimino)-5-amino-1-(5''-phospho-D-ribosyl)-4-imidazolecarboxamide (R04640, EC 5.3.1.16). Catalysed by phosphoribosylformimino-5-aminoimidazole carboxamide ribotide isomerase: KU306_04505.
(5) N-(5'-Phospho-D-1'-ribulosylformimino)-5-amino-1-(5''-phospho-D-ribosyl)-4-imidazolecarboxamide => D-erythro-1-(Imidazol-4-yl)glycerol 3-phosphate. N-(5'-Phospho-D-1'-ribulosylformimino)-5-amino-1-(5''-phospho-D-ribosyl)-4-imidazolecarboxamide + L-Glutamine <=> D-erythro-1-(Imidazol-4-yl)glycerol 3-phosphate + 1-(5'-Phosphoribosyl)-5-amino-4-imidazolecarboxamide + L-Glutamate (R04558, EC 4.3.2.10). Catalysed by imidazole glycerol-phosphate synthase subunit HisF: hisF (KU306_09825); imidazole glycerol-phosphate synthase subunit HisH: hisH (KU306_06825).
(6) D-erythro-1-(Imidazol-4-yl)glycerol 3-phosphate => 3-(Imidazol-4-yl)-2-oxopropyl phosphate. D-erythro-1-(Imidazol-4-yl)glycerol 3-phosphate <=> 3-(Imidazol-4-yl)-2-oxopropyl phosphate + H2O (R03457, EC 4.2.1.19). Catalysed by imidazoleglycerol-phosphate dehydratase: hisB (KU306_04490).
(7) 3-(Imidazol-4-yl)-2-oxopropyl phosphate => L-Histidinol phosphate. L-Histidinol phosphate + 2-Oxoglutarate <=> 3-(Imidazol-4-yl)-2-oxopropyl phosphate + L-Glutamate (R03243, EC 2.6.1.9). Catalysed by histidinol-phosphate aminotransferase: hisC (KU306_11225).
(8) L-Histidinol phosphate => L-Histidinol. Reaction R03013. No gene is listed for this step.
(9) L-Histidinol => L-Histidinal. L-Histidinol + NAD+ <=> L-Histidinal + NADH + H+ (R03012, EC 1.1.1.23). Catalysed by histidinol dehydrogenase: hisD (KU306_15205).
(10) L-Histidinal => L-Histidine. L-Histidinal + H2O + NAD+ <=> L-Histidine + NADH + H+ (R01163, EC 1.1.1.23). Catalysed by histidinol dehydrogenase: hisD.

Methionine biosynthesis, aspartate => homoserine => methionine (module M00017, partly present)
(1) L-Aspartate => 4-Phospho-L-aspartate. Reaction R00480 (KU306_04685), as in step 1 of module M00018.
(2) 4-Phospho-L-aspartate => L-Aspartate 4-semialdehyde. Reaction R02291 (asd), as in step 2 of module M00018.
(3) L-Aspartate 4-semialdehyde => L-Homoserine. Reaction R01773 (KU306_06495), as in step 3 of module M00018. Alternatively: Reaction R01775 (KU306_06495), as in step 3 of module M00018.
(4) L-Homoserine => O-Succinyl-L-homoserine. Succinyl-CoA + L-Homoserine <=> CoA + O-Succinyl-L-homoserine (R01777, EC 2.3.1.46). Catalysed by homoserine O-acetyltransferase/O-succinyltransferase: metX (KU306_04560).
(5) O-Succinyl-L-homoserine => L-Cystathionine. Reaction R03260. No gene is listed for this step.
(6) From the product of step 3: L-Homoserine => O-Phospho-L-homoserine. Reaction R01771 (KU306_01555), as in step 4 of module M00018.
(7) O-Phospho-L-homoserine => L-Cystathionine. Reaction R13363. No gene is listed for this step.
(8) L-Cystathionine => L-Homocysteine. Reaction R01286. No gene is listed for this step.
(9) L-Homocysteine => L-Methionine. 5-Methyltetrahydropteroyltri-L-glutamate + L-Homocysteine <=> Tetrahydropteroyltri-L-glutamate + L-Methionine (R04405, EC 2.1.1.14). Catalysed by 5-methyltetrahydropteroyltriglutamate--homocysteine methyltransferase: KU306_14840, KU306_14845.

Shikimate pathway, phosphoenolpyruvate + erythrose-4P => chorismate (module M00022, partly present)
(1) Phosphoenolpyruvate + D-Erythrose 4-phosphate => 2-Dehydro-3-deoxy-D-arabino-heptonate 7-phosphate. Reaction R01826. No gene is listed for this step.
(2) 2-Dehydro-3-deoxy-D-arabino-heptonate 7-phosphate => 3-Dehydroquinate. Reaction R03083. No gene is listed for this step.
(3) 3-Dehydroquinate => 3-Dehydroshikimate. 3-Dehydroquinate <=> 3-Dehydroshikimate + H2O (R03084, EC 4.2.1.10). Catalysed by 3-dehydroquinate dehydratase I: KU306_08510.
(4) 3-Dehydroshikimate => Shikimate. Shikimate + NADP+ <=> 3-Dehydroshikimate + NADPH + H+ (R02413, EC 1.1.1.25). Catalysed by shikimate dehydrogenase: KU306_08110.
(5) Shikimate => Shikimate 3-phosphate. ATP + Shikimate <=> ADP + Shikimate 3-phosphate (R02412, EC 2.7.1.71). Catalysed by shikimate kinase: KU306_11435.
(6) Shikimate 3-phosphate => 5-O-(1-Carboxyvinyl)-3-phosphoshikimate. Phosphoenolpyruvate + Shikimate 3-phosphate <=> Orthophosphate + 5-O-(1-Carboxyvinyl)-3-phosphoshikimate (R03460, EC 2.5.1.19). Catalysed by 3-phosphoshikimate 1-carboxyvinyltransferase: aroA (KU306_11305).
(7) 5-O-(1-Carboxyvinyl)-3-phosphoshikimate => Chorismate. 5-O-(1-Carboxyvinyl)-3-phosphoshikimate <=> Chorismate + Orthophosphate (R01714, EC 4.2.3.5). Catalysed by chorismate synthase: aroC (KU306_11285).

Lysine biosynthesis, mediated by LysW, 2-aminoadipate => lysine (module M00031, partly present)
(1) L-2-Aminoadipate => LysW-gamma-L-alpha-aminoadipate. Reaction R09775. No gene is listed for this step.
(2) LysW-gamma-L-alpha-aminoadipate => LysW-gamma-L-alpha-aminoadipyl 6-phosphate. LysW-gamma-L-alpha-aminoadipate + ATP <=> LysW-gamma-L-alpha-aminoadipyl 6-phosphate + ADP (R09776, EC 2.7.2.17). Catalysed by [amino group carrier protein]-L-2-aminoadipate/L-glutamate 6-kinase: KU306_04860.
(3) LysW-gamma-L-alpha-aminoadipyl 6-phosphate => LysW-gamma-L-alpha-aminoadipate 6-semialdehyde. LysW-gamma-L-alpha-aminoadipyl 6-phosphate + NADPH + H+ <=> LysW-gamma-L-alpha-aminoadipate 6-semialdehyde + NADP+ + Orthophosphate (R09777, EC 1.2.1.103). Catalysed by [amino group carrier protein]-6-phospho-L-2-aminoadipate/5-phospho-L-glutamate reductase: argC.
(4) LysW-gamma-L-alpha-aminoadipate 6-semialdehyde => LysW-gamma-L-lysine. LysW-gamma-L-alpha-aminoadipate 6-semialdehyde + L-Glutamate <=> LysW-gamma-L-lysine + 2-Oxoglutarate (R09778, EC 2.6.1.118). Catalysed by [amino-group carrier protein]-gamma-(L-lysyl/L-ornithyl)-L-glutamate aminotransferase: KU306_04855.
(5) LysW-gamma-L-lysine => L-Lysine. LysW-gamma-L-lysine + H2O <=> L-Lysine + alpha-Aminoadipate carrier protein LysW (R09779, EC 3.5.1.130). Catalysed by [amino group carrier protein]-lysine/ornithine hydrolase: KU306_04850.

Phenylalanine biosynthesis, chorismate => phenylpyruvate => phenylalanine (module M00024, partly present)
(1) Chorismate <=> Prephenate (R01715, EC 5.4.99.5). Catalysed by chorismate mutase: KU306_11430.
(2) Prephenate => Phenylpyruvate. Prephenate <=> Phenylpyruvate + H2O + CO2 (R01373, EC 4.2.1.51). Catalysed by prephenate dehydratase: pheA (KU306_06830).
(3) Phenylpyruvate => L-Phenylalanine. L-Phenylalanine + 2-Oxoglutarate <=> Phenylpyruvate + L-Glutamate (R00694, EC 2.6.1.1, 2.6.1.9). Catalysed by aspartate aminotransferase: KU306_09470, KU306_13070, KU306_16230; histidinol-phosphate aminotransferase: hisC.

Tyrosine biosynthesis, chorismate => HPP => tyrosine (module M00025, partly present)
(1) Chorismate => Prephenate. Reaction R01715 (KU306_11430), as in step 1 of module M00024.
(2) Prephenate => 3-(4-Hydroxyphenyl)pyruvate. Prephenate + NAD+ <=> 3-(4-Hydroxyphenyl)pyruvate + CO2 + NADH + H+ (R01728, EC 1.3.1.12). Catalysed by prephenate dehydrogenase: KU306_11330.
(3) 3-(4-Hydroxyphenyl)pyruvate => L-Tyrosine. L-Tyrosine + 2-Oxoglutarate <=> 3-(4-Hydroxyphenyl)pyruvate + L-Glutamate (R00734, EC 2.6.1.1, 2.6.1.9). Catalysed by aspartate aminotransferase: KU306_09470, KU306_13070, KU306_16230; histidinol-phosphate aminotransferase: hisC.

Serine biosynthesis, glycerate-3P => serine (module M00020, partly present)
(1) 3-Phospho-D-glycerate <=> 3-Phosphonooxypyruvate. 3-Phospho-D-glycerate + NAD+ <=> 3-Phosphonooxypyruvate + NADH + H+ (R01513, EC 1.1.1.95). Catalysed by D-3-phosphoglycerate dehydrogenase / 2-oxoglutarate reductase: serA (KU306_04380), KU306_07305.
(2) 3-Phosphonooxypyruvate <=> O-Phospho-L-serine. Reaction R04173. No gene is listed for this step.
(3) O-Phospho-L-serine => L-Serine. O-Phospho-L-serine + H2O <=> L-Serine + Orthophosphate (R00582, EC 3.1.3.3). Catalysed by phosphoserine phosphatase: serB (KU306_04375).

Further reactions
N-Acetyl-L-citrulline => L-Citrulline. N-Acetyl-L-citrulline + H2O <=> Acetate + L-Citrulline (R09107, EC 3.5.1.16). Catalysed by acetylornithine deacetylase: KU306_03430, KU306_06680.
L-Threonine => 2-Oxobutanoate. L-Threonine <=> 2-Oxobutanoate + Ammonia (R00996, EC 4.3.1.19). Catalysed by threonine dehydratase: ilvA (KU306_06905).
L-Methionine => S-Adenosyl-L-methionine. Orthophosphate + Diphosphate + S-Adenosyl-L-methionine <=> ATP + L-Methionine + H2O (R00177, EC 2.5.1.6). Catalysed by S-adenosylmethionine synthetase: KU306_13330.
L-Cystathionine => L-Cysteine. L-Cystathionine + H2O <=> L-Cysteine + Ammonia + 2-Oxobutanoate (R01001, EC 4.4.1.1). Catalysed by cystathionine gamma-lyase: KU306_04260.
N-Acetylornithine => L-Ornithine. N-Acetylornithine + H2O <=> Acetate + L-Ornithine (R00669, EC 3.5.1.16). Catalysed by acetylornithine deacetylase: KU306_03430, KU306_06680.
L-Arginine => L-Ornithine + Urea. L-Arginine + H2O <=> L-Ornithine + Urea (R00551, EC 3.5.3.1). Catalysed by arginase: rocF (KU306_12940).
D-Ribulose 5-phosphate <=> D-Ribose 5-phosphate. D-Ribose 5-phosphate <=> D-Ribulose 5-phosphate (R01056, EC 5.3.1.6). Catalysed by ribose 5-phosphate isomerase A: rpiA (KU306_05600).
D-Fructose 1,6-bisphosphate <=> D-Glyceraldehyde 3-phosphate. D-Fructose 1,6-bisphosphate <=> Glycerone phosphate + D-Glyceraldehyde 3-phosphate (R01068, EC 4.1.2.13). Catalysed by fructose-bisphosphate aldolase, class II: KU306_12555; fructose-bisphosphate aldolase / 2-amino-3,7-dideoxy-D-threo-hept-6-ulosonate synthase: KU306_08485.
L-Arogenate => L-Phenylalanine. L-Arogenate <=> L-Phenylalanine + H2O + CO2 (R00691, EC 4.2.1.51). Catalysed by prephenate dehydratase: pheA.
D-Ribose 5-phosphate => 5-Phospho-alpha-D-ribose 1-diphosphate. ATP + D-Ribose 5-phosphate <=> AMP + 5-Phospho-alpha-D-ribose 1-diphosphate (R01049, EC 2.7.6.1). Catalysed by ribose-phosphate pyrophosphokinase: KU306_05825.
L-Aspartate 4-semialdehyde => L-2,4-Diaminobutanoate. L-Glutamate + L-Aspartate 4-semialdehyde <=> 2-Oxoglutarate + L-2,4-Diaminobutanoate (R06977, EC 2.6.1.76). Catalysed by diaminobutyrate-2-oxoglutarate transaminase: KU306_16090.
3-Methyl-2-oxobutanoic acid => alpha-Isopropylmalate. alpha-Isopropylmalate + CoA <=> Acetyl-CoA + 3-Methyl-2-oxobutanoic acid + H2O (R01213, EC 2.3.3.13). Catalysed by 2-isopropylmalate synthase: KU306_12605.
alpha-Isopropylmalate => (2R,3S)-3-Isopropylmalate. (2R,3S)-3-Isopropylmalate <=> alpha-Isopropylmalate (R10170, EC 4.2.1.33). Catalysed by 3-isopropylmalate/(R)-2-methylmalate dehydratase large subunit: leuC; 3-isopropylmalate/(R)-2-methylmalate dehydratase small subunit: leuD.
(2R,3S)-3-Isopropylmalate => 4-Methyl-2-oxopentanoate. (2R,3S)-3-Isopropylmalate + NAD+ <=> 4-Methyl-2-oxopentanoate + CO2 + NADH + H+ (R10052, EC 1.1.1.85). Catalysed by 3-isopropylmalate dehydrogenase: leuB.
L-Aspartate <=> Oxaloacetate. L-Aspartate + 2-Oxoglutarate <=> Oxaloacetate + L-Glutamate (R00355, EC 2.6.1.1). Catalysed by aspartate aminotransferase: KU306_09470, KU306_13070, KU306_16230.
L-Aspartate => L-Asparagine. ATP + L-Aspartate + L-Glutamine + H2O <=> AMP + Diphosphate + L-Asparagine + L-Glutamate (R00578, EC 6.3.5.4). Catalysed by asparagine synthase (glutamine-hydrolysing): KU306_09865.
L-Glutamate => L-Glutamine. ATP + L-Glutamate + Ammonia <=> ADP + Orthophosphate + L-Glutamine (R00253, EC 6.3.1.2). Catalysed by glutamine synthetase: glnA (KU306_05860).
L-Threonine <=> Glycine. L-Threonine <=> Glycine + Acetaldehyde (R00751, EC 4.1.2.48). Catalysed by threonine aldolase: KU306_05875.
Glycine <=> L-Serine. 5,10-Methylenetetrahydrofolate + Glycine + H2O <=> Tetrahydrofolate + L-Serine (R00945, EC 2.1.2.1). Catalysed by glycine hydroxymethyltransferase: KU306_14260.
L-Serine => Pyruvate. L-Serine <=> Pyruvate + Ammonia (R00220, EC 4.3.1.19). Catalysed by threonine dehydratase: ilvA.
O-Phospho-L-serine => L-Cysteine. O-Phospho-L-serine + Hydrogen sulfide <=> L-Cysteine + Orthophosphate (R07274, EC 2.5.1.47). Catalysed by cysteine synthase: KU306_12235, KU306_13350.
L-Histidinol => L-Histidine. L-Histidinol + 2 NAD+ + H2O <=> L-Histidine + 2 NADH + 2 H+ (R01158, EC 1.1.1.23). Catalysed by histidinol dehydrogenase: hisD.
L-Leucine <=> 4-Methyl-2-oxopentanoate. L-Leucine + 2-Oxoglutarate <=> 4-Methyl-2-oxopentanoate + L-Glutamate (R01090, EC 2.6.1.42). Catalysed by branched-chain amino acid aminotransferase: KU306_06340, KU306_08090.

Modules complete in this genome
Valine/isoleucine biosynthesis, pyruvate => valine / 2-oxobutanoate => isoleucine (M00019)
Cysteine biosynthesis, serine => cysteine (M00021)
Tryptophan biosynthesis, chorismate => tryptophan (M00023)
Citrate cycle, first carbon oxidation, oxaloacetate => 2-oxoglutarate (M00010)
Glycolysis, core module involving three-carbon compounds (M00002)
PRPP biosynthesis, ribose-5P => PRPP (M00005)
Threonine biosynthesis, aspartate => homoserine => threonine (M00018)
Ornithine biosynthesis, mediated by LysW, glutamate => ornithine (M00763)
Isoleucine biosynthesis, pyruvate => 2-oxobutanoate (M00535)
Isoleucine biosynthesis, threonine => 2-oxobutanoate => isoleucine (M00570)
Leucine biosynthesis, 2-oxoisovalerate => 2-oxoisocaproate (M00432)
Arginine biosynthesis, ornithine => arginine (M00844)
